One subsystem of EMBL GEMs Brevibacterium casei S18, a genome-scale metabolic model of Brevibacterium casei S18: 6 reactions and 7 genes.
The model file names no subsystems; reactions are grouped by the subsystem or pathway that their identifiers have in BiGG, VMH, KEGG or MetaCyc, so a group may be only a fragment of its pathway.

- Mycothiol (reduced) + Bimane → 2 H+ + Bimane conjugated mycothiol (mtb) in the cytosol. BMNMSHS, no gene assigned.
- ATP + L-Cysteine + 1D-myo-inositol 2-deoxy-D-glucopyranoside → AMP + 2 H+ + Diphosphate + Cys-1D-myo-inositol 2-deoxy-D-glucopyranoside in the cytosol. Cys-1D-myo-inositol 2-deoxy-D-glucopyranoside synthase, encoded by WP_009375833.1.
- NADP+ + 2 Mycothiol (reduced) ⇌ H+ + NADPH + Mycothiol (oxidized - dimer) in the cytosol. MYCTR, encoded by WP_009375684.1.
- Oxidized glutathione + 2 Mycothiol (reduced) ⇌ 2 Reduced glutathione + Mycothiol (oxidized - dimer) in the cytosol. MYCTR2, encoded by WP_009375684.1.
- Hydrogen peroxide + Methanol → Formaldehyde + 2 H2O in the cytosol. Peroxidase (multiple substrates) (EC 1.11.1.7), encoded by WP_009379166.1.
- Formaldehyde + H2O + NAD+ → Formate + 2 H+ + NADH in the cytosol. Aldehyde dehydrogenase  formaldehyde  NAD (EC 1.2.1.46), encoded by WP_009376485.1 or WP_009376772.1 or WP_009379806.1 or WP_009380158.1.

Genes: WP_009376485.1, WP_009376772.1, WP_009379806.1, WP_009380158.1, WP_009375833.1, WP_009375684.1, WP_009379166.1

Subsystem: Redox Metabolism